Cardiolipin Biosynthesis CL(10:0/11:0/13:0/i-16:0) (SMP0175957, PW177649)

Organism: Homo sapiens
Category: Metabolite Pathway / Metabolic

Description:
Cardiolipin (CL) is an important component of the inner mitochondrial membrane where it constitutes about 20% of the total lipid composition. It is essential for the optimal function of numerous enzymes that are involved in mitochondrial energy metabolism (Wikipedia). Cardiolipin biosynthesis occurs mainly in the mitochondria, but there also exists an alternative synthesis route for CDP-diacylglycerol that takes place in the endoplasmic reticulum. This second route may supplement this pathway. All membrane-localized enzymes are coloured dark green in the image. First, dihydroxyacetone phosphate (or glycerone phosphate) from glycolysis is used by the cytosolic enzyme glycerol-3-phosphate dehydrogenase [NAD(+)] to synthesize sn-glycerol 3-phosphate. Second, the mitochondrial outer membrane enzyme glycerol-3-phosphate acyltransferase esterifies an acyl-group to the sn-1 position of sn-glycerol 3-phosphate to form 1-acyl-sn-glycerol 3-phosphate (lysophosphatidic acid or LPA). Third, the enzyme 1-acyl-sn-glycerol-3-phosphate acyltransferase converts LPA into phosphatidic acid (PA or 1,2-diacyl-sn-glycerol 3-phosphate) by esterifying an acyl-group to the sn-2 position of the glycerol backbone. PA is then transferred to the inner mitochondrial membrane to continue cardiolipin synthesis. Fourth, magnesium-dependent phosphatidate cytidylyltransferase catalyzes the conversion of PA into CDP-diacylglycerol. Fifth, CDP-diacylglycerol--glycerol-3-phosphate 3-phosphatidyltransferase synthesizes phosphatidylglycerophosphate (PGP). Sixth, phosphatidylglycerophosphatase and protein-tyrosine phosphatase dephosphorylates PGP to form phosphatidylglycerol (PG). Last, cardiolipin synthase catalyzes the synthesis of cardiolipin by transferring a phosphatidyl group from a second CDP-diacylglycerol to PG. It requires a divalent metal cation cofactor.

Proteins:
Glycerol-3-phosphate dehydrogenase [NAD(+)], cytoplasmic (GPD1, P21695); 1-Acyl-sn-glycerol-3-phosphate acyltransferase epsilon (AGPAT5, Q9NUQ2); Phosphatidate cytidylyltransferase 2 (CDS2, O95674); CDP-diacylglycerol--glycerol-3-phosphate 3-phosphatidyltransferase, mitochondrial (PGS1, Q32NB8); Phosphatidylglycerophosphatase and protein-tyrosine phosphatase 1 (PTPMT1, Q8WUK0); Cardiolipin synthase (CRLS1, Q9UJA2); Glycerol-3-phosphate acyltransferase

Genes in the diagram:
GPAM

Metabolites:
Coenzyme A; Cytidine monophosphate; Cytidine triphosphate; Decanoyl-CoA; Dihydroxyacetone phosphate; Glycerol 3-phosphate; Hydrogen Ion; LysoPA(10:0/0:0); NAD; NADH; PG(16:0/16:0); Phosphate; Pyrophosphate; Undecanoyl-CoA; Water

Reactions among these elements:
1. Dihydroxyacetone phosphate + NADH => Glycerol 3-phosphate + NAD; catalysed by Glycerol-3-phosphate dehydrogenase [NAD(+)], cytoplasmic (GPD1)
2. Decanoyl-CoA + Glycerol 3-phosphate => Coenzyme A + LysoPA(10:0/0:0); catalysed by Glycerol-3-phosphate acyltransferase (GPAM), glycerol-3-phosphate acyltransferase

References:
PMID 16678169, PMID 21173190, PMID 22409430, PMID 18238778, PMID 16460752, PMID 24549054, PMID 7772607, PMID 14702039, PMID 17974005